S88_minglc_871_04-11-2021 (andreas-wagner-uzh/community-assembly-2022): Reactions with no subsystem (part 1 of 3)
Organism: an organism or community that the file does not name
741 reactions.

- H2O + dGMP -> Phosphate + Deoxyguanosine in the periplasm. ijo1366_ECOLI_1233_NTD8pp, no gene assigned.
- O2 + 4 Fe2+ + 4 H+ -> 2 H2O + 4 fe3 in the periplasm. ijo1366_ECOLI_1177_FEROpp, no gene assigned.
- H2O + O2 + peamn -> h2o2 + pacald + nh4 in the periplasm. ijo1366_ECOLI_1274_PEAMNOpp, no gene assigned.
- H2O + gln-L -> glu-L + nh4 in the periplasm. ijo1366_ECOLI_1251_GLUNpp, no gene assigned.
- H2O + dcmp -> Phosphate + dcyt in the periplasm. ijo1366_ECOLI_1232_NTD3pp, no gene assigned.
- H2O + pe180 -> 2agpe180 + H+ + ocdca in the periplasm. ijo1366_ECOLI_1308_PLIPA1E180pp, no gene assigned.
- H2O + glyc2p -> Phosphate + glyc in the periplasm. ijo1366_ECOLI_1252_G2PPpp, no gene assigned.
- 2 pg140 <-> glyc + clpn140 in the periplasm. ijo1366_ECOLI_1169_CLPNS140pp, no gene assigned.
- 2 pg141 <-> glyc + clpn141 in the periplasm. ijo1366_ECOLI_1170_CLPNS141pp, no gene assigned.
- 2 pg180 <-> glyc + clpn180 in the periplasm. ijo1366_ECOLI_1173_CLPNS180pp, no gene assigned.
- 2 pg120 <-> glyc + clpn120 in the periplasm. ijo1366_ECOLI_1168_CLPNS120pp, no gene assigned.
- 2 pg181 <-> glyc + clpn181 in the periplasm. ijo1366_ECOLI_1174_CLPNS181pp, no gene assigned.
- 2 pg161 <-> glyc + clpn161 in the periplasm. ijo1366_ECOLI_1172_CLPNS161pp, no gene assigned.
- 2 pg160 <-> glyc + clpn160 in the periplasm. ijo1366_ECOLI_1171_CLPNS160pp, no gene assigned.
- H2O + clpn160 -> H+ + pa160 + pg160 in the periplasm. ijo1366_ECOLI_1222_CLPNH160pp, no gene assigned.
- H2O + pa160 -> 12dgr160 + Phosphate in the periplasm. ijo1366_ECOLI_1285_PAPA160pp, no gene assigned.
- H2O + pa160 -> 1hdecg3p + H+ + hdca in the periplasm. ijo1366_ECOLI_1286_PLIPA2A160pp, no gene assigned.
- 1hdecg3p + H2O -> H+ + glyc3p + hdca in the periplasm. ijo1366_ECOLI_1196_LPLIPAL1A160pp, no gene assigned.
- H2O + pa160 -> 2hdecg3p + hdca in the periplasm. ijo1366_ECOLI_1287_PLIPA1A160pp, no gene assigned.
- H2O + pg160 -> 1agpg160 + H+ + hdca in the periplasm. ijo1366_ECOLI_1317_PLIPA2G160pp, no gene assigned.
- 1agpg160 + H2O -> H+ + hdca + g3pg in the periplasm. ijo1366_ECOLI_1190_LPLIPAL1G160pp, no gene assigned.
- H2O + g3pg -> H+ + glyc3p + glyc in the periplasm. ijo1366_ECOLI_1245_GPDDA4pp, no gene assigned.
- H2O + pg160 -> 2agpg160 + H+ + hdca in the periplasm. ijo1366_ECOLI_1318_PLIPA1G160pp, no gene assigned.
- 0.000223 2-Demethylmenaquinol 8 [cytosol] + 2.5e-05 [2Fe-2S] iron-sulfur cluster [cytosol] + 0.000248 [4Fe-4S] iron-sulfur cluster [cytosol] + 48.7529 H2O [cytosol] + 54.12 ATP [cytosol] + 0.001787 NAD [cytosol] + 4.5e-05 NADH [cytosol] + 0.000335 NADPH [cytosol] + 0.000112 NADP [cytosol] + 0.000168 CoA [cytosol] + 0.000223 FAD [cytosol] + 0.000223 Pyridoxal phosphate [cytosol] + 0.000223 S-Adenosyl-L-methionine [cytosol] + 0.006388 Fe2+ [cytosol] + 0.000279 Acetyl-CoA [cytosol] + 0.255712 L-Glutamate [cytosol] + 0.000223 Heme [cytosol] + 0.000658 Manganese [cytosol] + 0.595297 Glycine [cytosol] + 0.000324 Zn2+ [cytosol] + 0.499149 L-Alanine [cytosol] + 0.209121 GTP [cytosol] + 0.333448 L-Lysine [cytosol] + 0.234232 L-Aspartate [cytosol] + 0.000223 GSH [cytosol] + 0.004126 Sulfate [cytosol] + 0.28742 L-Arginine [cytosol] + 0.129799 CTP [cytosol] + 0.255712 L-Glutamine [cytosol] + 0.209684 L-Serine [cytosol] + 0.000223 TPP [cytosol] + 0.149336 L-Methionine [cytosol] + 0.140101 UTP [cytosol] + 0.004952 Ca2+ [cytosol] + 0.055234 L-Tryptophan [cytosol] + 0.180021 L-Phenylalanine [cytosol] + 0.133993 L-Tyrosine [cytosol] + 3.1e-05 Malonyl-CoA [cytosol] + 9.8e-05 Succinyl-CoA [cytosol] + 0.088988 L-Cysteine [cytosol] + 0.000223 Tetrahydrofolate [cytosol] + 2e-06 btn [cytosol] + 0.437778 L-Leucine [cytosol] + 0.024805 dATP [cytosol] + 0.03327 Putrescine [cytosol] + 0.092056 L-Histidine [cytosol] + 0.000223 5-10-Methylenetetrahydrofolate [cytosol] + 0.214798 L-Proline [cytosol] + 0.234232 L-Asparagine [cytosol] + 2.4e-05 Co2+ [cytosol] + 0.154187 glycogen [cytosol] + 0.411184 L-Valine [cytosol] + 0.246506 L-Threonine [cytosol] + 0.000223 adocbl [cytosol] + 0.000223 10-Formyltetrahydrofolate [cytosol] + 0.18569 K+ [cytosol] + 0.000223 chor [cytosol] + 0.000223 Riboflavin [cytosol] + 0.025612 dGTP [cytosol] + 0.000307 ni2 [cytosol] + 0.008253 Mg [cytosol] + 0.006744 Spermidine [cytosol] + 0.000223 QH2 [cytosol] + 0.282306 L-Isoleucine [cytosol] + 0.000223 5mthf [cytosol] + 0.025612 dCTP [cytosol] + 0.024805 TTP [cytosol] + 0.004952 cl [cytosol] + 0.000223 Siroheme [cytosol] + 0.012379 NH3 [cytosol] + 5.5e-05 udcpdp [cytosol] + 0.000223 Menaquinol [cytosol] + 7e-06 Molybdate [cytosol] + 0.000116 Bis-molybdopterin guanine dinucleotide [cytosol] + 0.002944 clpn160 [periplasm] + 0.00229 clpn161 [periplasm] + 0.00118 clpn181 [periplasm] + 0.008151 colipa [extracellular space] + 0.000674 cu2 [cytosol] + 0.000223 Enterochelin [cytosol] + 0.007428 fe3 [cytosol] + 0.000223 Heme O C49H56FeN4O5 [cytosol] + 3e-06 Lipoate (protein bound) [cytosol] + 7e-06 Molybdopterin cytosine dinucleotide [cytosol] + 7e-06 Molybdopterin guanine dinucleotide [cytosol] + 0.001345 murein3p3p [periplasm] + 0.000605 murein3px4p [periplasm] + 0.005381 murein4p4p [periplasm] + 0.005448 murein4px4p [periplasm] + 0.000673 murein4px4px4p [periplasm] + 0.012366 Phosphatidylethanolamine (dihexadecanoyl, n-C16:0) [cytosol] + 0.031798 pe160 [periplasm] + 0.009618 Phosphatidylethanolamine (dihexadec-9enoyl, n-C16:1) [cytosol] + 0.024732 pe161 [periplasm] + 0.004957 Phosphatidylethanolamine (dioctadec-11-enoyl, n-C18:1) [cytosol] + 0.012747 pe181 [periplasm] + 0.005707 Phosphatidylglycerol (dihexadecanoyl, n-C16:0) [cytosol] + 0.004892 pg160 [periplasm] + 0.004439 Phosphatidylglycerol (dihexadec-9-enoyl, n-C16:1) [cytosol] + 0.003805 pg161 [periplasm] + 0.002288 Phosphatidylglycerol (dioctadec-11-enoyl, n-C18:1) [cytosol] + 0.001961 pg181 [periplasm] -> 53.95 ADP [cytosol] + 53.9459 Phosphate [cytosol] + 0.749831 PPi [cytosol] + 53.95 H+ [cytosol]. E. coli biomass objective function (iJO1366) - WT - with 53.95 GAM estimate, no gene assigned.
- H2O + clpn161 -> H+ + pa161 + pg161 in the periplasm. ijo1366_ECOLI_1223_CLPNH161pp, no gene assigned.
- H2O + pa161 -> 12dgr161 + Phosphate in the periplasm. ijo1366_ECOLI_1288_PAPA161pp, no gene assigned.
- H2O + pa161 -> 2hdec9eg3p + hdcea in the periplasm. ijo1366_ECOLI_1290_PLIPA1A161pp, no gene assigned.
- H2O + pa161 -> 1hdec9eg3p + H+ + hdcea in the periplasm. ijo1366_ECOLI_1289_PLIPA2A161pp, no gene assigned.
- 1hdec9eg3p + H2O -> H+ + glyc3p + hdcea in the periplasm. ijo1366_ECOLI_1195_LPLIPAL1A161pp, no gene assigned.
- H2O + pg161 -> 2agpg161 + H+ + hdcea in the periplasm. ijo1366_ECOLI_1320_PLIPA1G161pp, no gene assigned.
- H2O + pg161 -> 1agpg161 + H+ + hdcea in the periplasm. ijo1366_ECOLI_1319_PLIPA2G161pp, no gene assigned.
- 1agpg161 + H2O -> H+ + g3pg + hdcea in the periplasm. ijo1366_ECOLI_1191_LPLIPAL1G161pp, no gene assigned.
- H2O + clpn181 -> H+ + pa181 + pg181 in the periplasm. ijo1366_ECOLI_1225_CLPNH181pp, no gene assigned.
- H2O + pa181 -> 12dgr181 + Phosphate in the periplasm. ijo1366_ECOLI_1294_PAPA181pp, no gene assigned.
- H2O + pa181 -> 1odec11eg3p + H+ + ocdcea in the periplasm. ijo1366_ECOLI_1295_PLIPA2A181pp, no gene assigned.
- 1odec11eg3p + H2O -> H+ + glyc3p + ocdcea in the periplasm. ijo1366_ECOLI_1197_LPLIPAL1A181pp, no gene assigned.
- H2O + pa181 -> 2odec11eg3p + ocdcea in the periplasm. ijo1366_ECOLI_1296_PLIPA1A181pp, no gene assigned.
- H2O + pg181 -> 2agpg181 + H+ + ocdcea in the periplasm. ijo1366_ECOLI_1324_PLIPA1G181pp, no gene assigned.
- H2O + pg181 -> 1agpg181 + H+ + ocdcea in the periplasm. ijo1366_ECOLI_1323_PLIPA2G181pp, no gene assigned.
- 1agpg181 + H2O -> H+ + g3pg + ocdcea in the periplasm. ijo1366_ECOLI_1193_LPLIPAL1G181pp, no gene assigned.
- H2O + clpn120 -> H+ + pa120 + pg120 in the periplasm. ijo1366_ECOLI_1219_CLPNH120pp, no gene assigned.
- H2O + pa120 -> 1ddecg3p + H+ + ddca in the periplasm. ijo1366_ECOLI_1277_PLIPA2A120pp, no gene assigned.
- 1ddecg3p + H2O -> H+ + glyc3p + ddca in the periplasm. ijo1366_ECOLI_1194_LPLIPAL1A120pp, no gene assigned.
- H2O + pa120 -> 2ddecg3p + ddca in the periplasm. ijo1366_ECOLI_1278_PLIPA1A120pp, no gene assigned.
- H2O + pa120 -> 12dgr120 + Phosphate in the periplasm. ijo1366_ECOLI_1276_PAPA120pp, no gene assigned.
- H2O + pg120 -> 1agpg120 + H+ + ddca in the periplasm. ijo1366_ECOLI_1311_PLIPA2G120pp, no gene assigned.
- 1agpg120 + H2O -> H+ + ddca + g3pg in the periplasm. ijo1366_ECOLI_1187_LPLIPAL1G120pp, no gene assigned.
- H2O + pg120 -> 2agpg120 + H+ + ddca in the periplasm. ijo1366_ECOLI_1312_PLIPA1G120pp, no gene assigned.
- H2O + clpn180 -> H+ + pa180 + pg180 in the periplasm. ijo1366_ECOLI_1224_CLPNH180pp, no gene assigned.
- H2O + pa180 -> 1odecg3p + H+ + ocdca in the periplasm. ijo1366_ECOLI_1292_PLIPA2A180pp, no gene assigned.
- 1odecg3p + H2O -> H+ + glyc3p + ocdca in the periplasm. ijo1366_ECOLI_1198_LPLIPAL1A180pp, no gene assigned.
- H2O + pa180 -> 2odecg3p + ocdca in the periplasm. ijo1366_ECOLI_1293_PLIPA1A180pp, no gene assigned.
- H2O + pa180 -> 12dgr180 + Phosphate in the periplasm. ijo1366_ECOLI_1291_PAPA180pp, no gene assigned.
- H2O + pg180 -> 2agpg180 + H+ + ocdca in the periplasm. ijo1366_ECOLI_1322_PLIPA1G180pp, no gene assigned.
- H2O + pg180 -> 1agpg180 + H+ + ocdca in the periplasm. ijo1366_ECOLI_1321_PLIPA2G180pp, no gene assigned.
- 1agpg180 + H2O -> H+ + ocdca + g3pg in the periplasm. ijo1366_ECOLI_1192_LPLIPAL1G180pp, no gene assigned.
- H2O + clpn141 -> H+ + pa141 + pg141 in the periplasm. ijo1366_ECOLI_1221_CLPNH141pp, no gene assigned.
- H2O + pa141 -> 12dgr141 + Phosphate in the periplasm. ijo1366_ECOLI_1282_PAPA141pp, no gene assigned.
- H2O + pa141 -> 1tdec7eg3p + H+ + ttdcea in the periplasm. ijo1366_ECOLI_1283_PLIPA2A141pp, no gene assigned.
- 1tdec7eg3p + H2O -> H+ + glyc3p + ttdcea in the periplasm. ijo1366_ECOLI_1199_LPLIPAL1A141pp, no gene assigned.
- H2O + pa141 -> 2tdec7eg3p + ttdcea in the periplasm. ijo1366_ECOLI_1284_PLIPA1A141pp, no gene assigned.
- H2O + pg141 -> 2agpg141 + H+ + ttdcea in the periplasm. ijo1366_ECOLI_1316_PLIPA1G141pp, no gene assigned.
- H2O + pg141 -> 1agpg141 + H+ + ttdcea in the periplasm. ijo1366_ECOLI_1315_PLIPA2G141pp, no gene assigned.
- 1agpg141 + H2O -> H+ + g3pg + ttdcea in the periplasm. ijo1366_ECOLI_1189_LPLIPAL1G141pp, no gene assigned.
- H2O + clpn140 -> H+ + pa140 + pg140 in the periplasm. ijo1366_ECOLI_1220_CLPNH140pp, no gene assigned.
- H2O + pa140 -> 12dgr140 + Phosphate in the periplasm. ijo1366_ECOLI_1279_PAPA140pp, no gene assigned.
- H2O + pa140 -> 2tdecg3p + ttdca in the periplasm. ijo1366_ECOLI_1281_PLIPA1A140pp, no gene assigned.
- H2O + pa140 -> 1tdecg3p + H+ + ttdca in the periplasm. ijo1366_ECOLI_1280_PLIPA2A140pp, no gene assigned.
- 1tdecg3p + H2O -> H+ + glyc3p + ttdca in the periplasm. ijo1366_ECOLI_1200_LPLIPAL1A140pp, no gene assigned.
- H2O + pg140 -> 1agpg140 + H+ + ttdca in the periplasm. ijo1366_ECOLI_1313_PLIPA2G140pp, no gene assigned.
- 1agpg140 + H2O -> H+ + g3pg + ttdca in the periplasm. ijo1366_ECOLI_1188_LPLIPAL1G140pp, no gene assigned.
- H2O + pg140 -> 2agpg140 + H+ + ttdca in the periplasm. ijo1366_ECOLI_1314_PLIPA1G140pp, no gene assigned.
- H2O + O2 + tym -> h2o2 + nh4 + 4hoxpacd in the periplasm. ijo1366_ECOLI_1275_TYROXDApp, no gene assigned.
- H2O + pe180 -> 1agpe180 + H+ + ocdca in the periplasm. ijo1366_ECOLI_1307_PLIPA2E180pp, no gene assigned.
- 1agpe180 + H2O -> H+ + Glycerophosphoethanolamine + ocdca in the periplasm. ijo1366_ECOLI_1185_LPLIPAL1E180pp, no gene assigned.
- H2O + Glycerophosphoethanolamine -> H+ + glyc3p + etha in the periplasm. ijo1366_ECOLI_1244_GPDDA2pp, no gene assigned.
- arg-L + H+ -> co2 + agm in the periplasm. ijo1366_ECOLI_1217_ARGDCpp, no gene assigned.
- H2O + pe140 -> 1agpe140 + H+ + ttdca in the periplasm. ijo1366_ECOLI_1299_PLIPA2E140pp, no gene assigned.
- 1agpe140 + H2O -> H+ + Glycerophosphoethanolamine + ttdca in the periplasm. ijo1366_ECOLI_1181_LPLIPAL1E140pp, no gene assigned.
- H2O + r5p -> Phosphate + rib-D in the periplasm. ijo1366_ECOLI_1334_R5PPpp, no gene assigned.
- H2O + gtp -> Phosphate + gdp + H+ in the periplasm. ijo1366_ECOLI_1255_NTP3pp, no gene assigned.
- h + hdca + lipa -> h2o + halipa in the extracellular space. ijo1366_ECOLI_2083_LIPAHTex, no gene assigned.
- murein5p5p -> ala-D + murein5px4p in the periplasm. ijo1366_ECOLI_1353_MCTP1App, no gene assigned.
- H2O [cytosol] + ATP [cytosol] + NAD [cytosol] + NADP [cytosol] + CoA [cytosol] + FAD [cytosol] + Pyridoxal phosphate [cytosol] + S-Adenosyl-L-methionine [cytosol] + Fe2+ [cytosol] + L-Glutamate [cytosol] + Heme [cytosol] + Manganese [cytosol] + Glycine [cytosol] + Zn2+ [cytosol] + L-Alanine [cytosol] + GTP [cytosol] + L-Lysine [cytosol] + L-Aspartate [cytosol] + Sulfate [cytosol] + L-Arginine [cytosol] + CTP [cytosol] + L-Glutamine [cytosol] + L-Serine [cytosol] + TPP [cytosol] + L-Methionine [cytosol] + UTP [cytosol] + Ca2+ [cytosol] + L-Tryptophan [cytosol] + L-Phenylalanine [cytosol] + L-Tyrosine [cytosol] + L-Cysteine [cytosol] + Tetrahydrofolate [cytosol] + C00115 [cytosol] + L-Leucine [cytosol] + dATP [cytosol] + L-Histidine [cytosol] + 5-10-Methylenetetrahydrofolate [cytosol] + L-Proline [cytosol] + L-Asparagine [cytosol] + Co2+ [cytosol] + L-Valine [cytosol] + L-Threonine [cytosol] + 10-Formyltetrahydrofolate [cytosol] + K+ [cytosol] + Riboflavin [cytosol] + dGTP [cytosol] + Mg [cytosol] + L-Isoleucine [cytosol] + dCTP [cytosol] + TTP [cytosol] + Siroheme [cytosol] + NH3 [cytosol] + C03543 [cytosol] + 2-Octaprenyl-6-hydroxyphenol [cytosol] + kdo2-lipid iva [extracellular space] + Molybdate [cytosol] + cu2 [cytosol] + fe3 [cytosol] + murein5px4p [periplasm] + Phosphatidylethanolamine (dihexadecanoyl, n-C16:0) [cytosol] + pe160 [periplasm] + Phosphatidylethanolamine (dihexadec-9enoyl, n-C16:1) [cytosol] + pe161 [periplasm] -> ADP [cytosol] + Phosphate [cytosol] + PPi [cytosol] + H+ [cytosol]. ECOLI_1_Biomass, no gene assigned.
- H2O + murein5px4p -> alaala + murein3px4p in the periplasm. ijo1366_ECOLI_1271_MLDCP1App, no gene assigned.
- H2O + murein3px4p -> murein4p3p in the periplasm. ijo1366_ECOLI_1259_MDDEP2pp, no gene assigned.
- murein4p3p -> anhgm3p + anhgm4p in the periplasm. ijo1366_ECOLI_1350_MLTGY2pp, no gene assigned.
- H2O + anhgm3p -> LalaDgluMdap + anhgm in the periplasm. ijo1366_ECOLI_1214_AGM3PApp, no gene assigned.
- H2O + anhgm4p -> LalaDgluMdapDala + anhgm in the periplasm. ijo1366_ECOLI_1216_AGM4PApp, no gene assigned.
- H2O + LalaDgluMdapDala -> ala-D + LalaDgluMdap in the periplasm. ijo1366_ECOLI_1346_4PCPpp, no gene assigned.
- H2O + anhgm4p -> ala-D + anhgm3p in the periplasm. ijo1366_ECOLI_1215_AGM4PCPpp, no gene assigned.
- H2O + murein4p3p -> ala-D + murein3p3p in the periplasm. ijo1366_ECOLI_1260_MLDCP2Bpp, no gene assigned.
- murein3p3p -> 2 anhgm3p in the periplasm. ijo1366_ECOLI_1349_MLTGY3pp, no gene assigned.
- H2O + murein5px4p -> murein5p4p in the periplasm. ijo1366_ECOLI_1272_MDDEP3pp, no gene assigned.
- H2O + murein5p4p -> ala-D + murein4p4p in the periplasm. ijo1366_ECOLI_1265_MDDCP4pp, no gene assigned.
- murein4p4p -> 2 anhgm4p in the periplasm. ijo1366_ECOLI_1351_MLTGY1pp, no gene assigned.
- H2O + murein4p4p -> ala-D + murein4p3p in the periplasm. ijo1366_ECOLI_1261_MLDCP1Bpp, no gene assigned.
- H2O + murein5px4p -> ala-D + murein4px4p in the periplasm. ijo1366_ECOLI_1270_MDDCP1pp, no gene assigned.
- H2O + murein4px4p -> murein4p4p in the periplasm. ijo1366_ECOLI_1262_MDDEP1pp, no gene assigned.
- 2.6e-05 [2Fe-2S] iron-sulfur cluster [cytosol] + 0.00026 [4Fe-4S] iron-sulfur cluster [cytosol] + 48.6015 H2O [cytosol] + 54.1248 ATP [cytosol] + 0.001831 NAD [cytosol] + 0.000447 NADP [cytosol] + 0.000576 CoA [cytosol] + 0.000223 FAD [cytosol] + 0.000223 Pyridoxal phosphate [cytosol] + 0.000223 S-Adenosyl-L-methionine [cytosol] + 0.006715 Fe2+ [cytosol] + 0.26316 L-Glutamate [cytosol] + 0.000223 Heme [cytosol] + 0.000691 Manganese [cytosol] + 0.612638 Glycine [cytosol] + 0.000341 Zn2+ [cytosol] + 0.513689 L-Alanine [cytosol] + 0.215096 GTP [cytosol] + 0.343161 L-Lysine [cytosol] + 0.241055 L-Aspartate [cytosol] + 0.004338 Sulfate [cytosol] + 0.295792 L-Arginine [cytosol] + 0.133508 CTP [cytosol] + 0.26316 L-Glutamine [cytosol] + 0.215792 L-Serine [cytosol] + 0.000223 TPP [cytosol] + 0.153686 L-Methionine [cytosol] + 0.144104 UTP [cytosol] + 0.005205 Ca2+ [cytosol] + 0.056843 L-Tryptophan [cytosol] + 0.185265 L-Phenylalanine [cytosol] + 0.137896 L-Tyrosine [cytosol] + 0.09158 L-Cysteine [cytosol] + 0.000223 Tetrahydrofolate [cytosol] + 2e-06 btn [cytosol] + 0.450531 L-Leucine [cytosol] + 0.026166 dATP [cytosol] + 0.094738 L-Histidine [cytosol] + 0.000223 5-10-Methylenetetrahydrofolate [cytosol] + 0.221055 L-Proline [cytosol] + 0.241055 L-Asparagine [cytosol] + 2.5e-05 Co2+ [cytosol] + 0.423162 L-Valine [cytosol] + 0.253687 L-Threonine [cytosol] + 0.000223 10-Formyltetrahydrofolate [cytosol] + 0.195193 K+ [cytosol] + 0.000223 Riboflavin [cytosol] + 0.027017 dGTP [cytosol] + 0.000323 ni2 [cytosol] + 0.008675 Mg [cytosol] + 0.290529 L-Isoleucine [cytosol] + 0.027017 dCTP [cytosol] + 0.026166 TTP [cytosol] + 0.005205 cl [cytosol] + 0.000223 Siroheme [cytosol] + 0.013013 NH3 [cytosol] + 5.5e-05 udcpdp [cytosol] + 0.000223 2-Octaprenyl-6-hydroxyphenol [cytosol] + 0.019456 kdo2-lipid iva [extracellular space] + 7e-06 Molybdate [cytosol] + 0.000122 Bis-molybdopterin guanine dinucleotide [cytosol] + 0.000709 cu2 [cytosol] + 0.007808 fe3 [cytosol] + 0.013894 murein5px4p [periplasm] + 0.017868 Phosphatidylethanolamine (dihexadecanoyl, n-C16:0) [cytosol] + 0.045946 pe160 [periplasm] + 0.054154 Phosphatidylethanolamine (dihexadec-9enoyl, n-C16:1) [cytosol] + 0.02106 pe161 [periplasm] -> 53.95 ADP [cytosol] + 53.9457 Phosphate [cytosol] + 0.773903 PPi [cytosol] + 53.95 H+ [cytosol]. E. coli biomass objective function (iJO1366) - core - with 53.95 GAM estimate, no gene assigned.
- H2O + dump -> Phosphate + duri in the periplasm. ijo1366_ECOLI_1239_NTD1pp, no gene assigned.
- 14glucan -> malthx in the periplasm. ijo1366_ECOLI_1179_AAMYLpp, no gene assigned.
- H2O + pe120 -> 2agpe120 + H+ + ddca in the periplasm. ijo1366_ECOLI_1298_PLIPA1E120pp, no gene assigned.
- fe3 + fe3hox-un -> fe3hox in the extracellular space. ECOLI_2080_FE3HOXexs, no gene assigned.
- H2O + 23cgmp -> H+ + 3gmp in the periplasm. ijo1366_ECOLI_1203_23PDE9pp, no gene assigned.
- H2O + 3gmp -> Phosphate + gsn in the periplasm. ijo1366_ECOLI_1207_3NTD9pp, no gene assigned.
- H2O + tyrp -> Phosphate + tyr-L in the periplasm. ijo1366_ECOLI_1337_TYRPpp, no gene assigned.
- H2O + g3pi -> H+ + glyc3p + inost in the periplasm. ijo1366_ECOLI_1246_GPDDA5pp, no gene assigned.
- H2O + asn-L -> asp-L + nh4 in the periplasm. ijo1366_ECOLI_1218_ASNNpp, no gene assigned.
- H2O + O2 + dopa -> h2o2 + nh4 + 34dhpac in the periplasm. ijo1366_ECOLI_1235_42A12BOOXpp, no gene assigned.
- H2O + gmp -> Phosphate + gsn in the periplasm. ijo1366_ECOLI_1253_NTD9pp, no gene assigned.
- H2O + 23ccmp -> H+ + 3cmp in the periplasm. ijo1366_ECOLI_1202_23PDE4pp, no gene assigned.
- H2O + 3cmp -> Phosphate + cytd in the periplasm. ijo1366_ECOLI_1206_3NTD4pp, no gene assigned.
- H2O + amp -> Phosphate + adn in the periplasm. ijo1366_ECOLI_1213_NTD7pp, no gene assigned.
- cpgn-un + fe3 -> cpgn in the extracellular space. ijo1366_ECOLI_2078_CPGNexs, no gene assigned.
- H2O + pe160 -> 1agpe160 + H+ + hdca in the periplasm. ijo1366_ECOLI_1303_PLIPA2E160pp, no gene assigned.
- 1agpe160 + H2O -> H+ + hdca + Glycerophosphoethanolamine in the periplasm. ijo1366_ECOLI_1183_LPLIPAL1E160pp, no gene assigned.
- H2O + udpacgal -> 2 H+ + ump + acgal1p in the periplasm. ijo1366_ECOLI_1340_UACGALPpp, no gene assigned.
- H2O + ump -> Phosphate + uri in the periplasm. ijo1366_ECOLI_1344_NTD2pp, no gene assigned.
- H2O + acgal1p -> Phosphate + acgal in the periplasm. ijo1366_ECOLI_1209_ACGAL1PPpp, no gene assigned.
- H2O + murein5p5p -> alaala + murein5p3p in the periplasm. ijo1366_ECOLI_1267_MLDCP2App, no gene assigned.
- H2O + murein5p3p -> ala-D + murein4p3p in the periplasm. ijo1366_ECOLI_1264_MDDCP5pp, no gene assigned.
- lipa + pe181 -> 12dgr181 + enlipa in the periplasm. ijo1366_ECOLI_1348_PETNT181pp, no gene assigned.
- H2O + 23cump -> H+ + 3ump in the periplasm. ijo1366_ECOLI_1204_23PDE2pp, no gene assigned.
- H2O + 3ump -> Phosphate + uri in the periplasm. ijo1366_ECOLI_1208_3NTD2pp, no gene assigned.
- H2O + gthrd -> glu-L + cgly in the periplasm. ijo1366_ECOLI_1254_GTHRDHpp, no gene assigned.
- O2 + 4 H+ + 4 cu -> 2 H2O + 4 cu2 in the periplasm. ijo1366_ECOLI_1176_CU1Opp, no gene assigned.
- H2O + murein5p5p -> ala-D + murein5p4p in the periplasm. ijo1366_ECOLI_1266_MDDCP3pp, no gene assigned.
- H2O + thrp -> Phosphate + thr-L in the periplasm. ijo1366_ECOLI_1335_PTHRpp, no gene assigned.
- H2O + dimp -> Phosphate + din in the periplasm. ijo1366_ECOLI_1234_NTD12pp, no gene assigned.
- H2O + g3ps -> ser-L + H+ + glyc3p in the periplasm. ijo1366_ECOLI_1247_GPDDA3pp, no gene assigned.
- enter + fe3 -> feenter in the extracellular space. ijo1366_ECOLI_2079_FEENTERexs, no gene assigned.
- murein5p5p5p -> 2 ala-D + murein5px4px4p in the periplasm. ijo1366_ECOLI_1355_MCTP2App, no gene assigned.
- H2O + murein5px4px4p -> ala-D + murein4px4px4p in the periplasm. ijo1366_ECOLI_1273_MDDCP2pp, no gene assigned.
- H2O + murein4px4px4p -> murein4px4p4p in the periplasm. ijo1366_ECOLI_1263_MDDEP4pp, no gene assigned.
- murein4px4p4p -> anhgm4p + murein4px4p in the periplasm. ijo1366_ECOLI_1352_MLTGY4pp, no gene assigned.
- H2O + pe161 -> 2agpe161 + H+ + hdcea in the periplasm. ijo1366_ECOLI_1306_PLIPA1E161pp, no gene assigned.
- H2O + cmp -> Phosphate + cytd in the periplasm. ijo1366_ECOLI_1226_NTD4pp, no gene assigned.
- H2O + pe181 -> 2agpe181 + H+ + ocdcea in the periplasm. ijo1366_ECOLI_1310_PLIPA1E181pp, no gene assigned.
- H2O + pe161 -> 1agpe161 + H+ + hdcea in the periplasm. ijo1366_ECOLI_1305_PLIPA2E161pp, no gene assigned.
- 1agpe161 + H2O -> H+ + Glycerophosphoethanolamine + hdcea in the periplasm. ijo1366_ECOLI_1184_LPLIPAL1E161pp, no gene assigned.
- 6 H2O + minohp -> 6 Phosphate + inost in the periplasm. ijo1366_ECOLI_1178_PHYTSpp, no gene assigned.
- H2O + LACT -> glc-D + gal in the periplasm. ijo1366_ECOLI_1257_LACZpp, no gene assigned.
- colipa + uLa4n -> udcpp + acolipa in the periplasm. ijo1366_ECOLI_1229_LA4NTpp, no gene assigned.
- H2O + g3pc -> H+ + glyc3p + chol in the periplasm. ijo1366_ECOLI_1243_GPDDA1pp, no gene assigned.
- H2O + udpgal -> 2 H+ + ump + gal1p in the periplasm. ijo1366_ECOLI_1342_UDPGALPpp, no gene assigned.
- H2O + gal1p -> Phosphate + gal in the periplasm. ijo1366_ECOLI_1249_GAL1PPpp, no gene assigned.
- H2O + pgp180 -> Phosphate + pg180 in the periplasm. ijo1366_ECOLI_1330_PGPP180pp, no gene assigned.
- H2O + pe120 -> 1agpe120 + H+ + ddca in the periplasm. ijo1366_ECOLI_1297_PLIPA2E120pp, no gene assigned.
- 1agpe120 + H2O -> H+ + Glycerophosphoethanolamine + ddca in the periplasm. ijo1366_ECOLI_1180_LPLIPAL1E120pp, no gene assigned.
- gal-bD -> gal in the periplasm. ijo1366_ECOLI_1248_GALM2pp, no gene assigned.
- H2O + pe140 -> 2agpe140 + H+ + ttdca in the periplasm. ijo1366_ECOLI_1300_PLIPA1E140pp, no gene assigned.
- H2O + udpg -> 2 H+ + g1p + ump in the periplasm. ijo1366_ECOLI_1341_UDPGPpp, no gene assigned.
- H2O + g1p -> Phosphate + glc-D in the periplasm. ijo1366_ECOLI_1242_G1PPpp, no gene assigned.
- H2O + udpglcur -> 2 H+ + ump + glcur1p in the periplasm. ijo1366_ECOLI_1343_UGLCURPpp, no gene assigned.
- H2O + glcur1p -> Phosphate + glcur in the periplasm. ijo1366_ECOLI_1250_GUR1PPpp, no gene assigned.
- H2O + pe141 -> 1agpe141 + H+ + ttdcea in the periplasm. ijo1366_ECOLI_1301_PLIPA2E141pp, no gene assigned.
- 1agpe141 + H2O -> H+ + Glycerophosphoethanolamine + ttdcea in the periplasm. ijo1366_ECOLI_1182_LPLIPAL1E141pp, no gene assigned.
- h + hdca + colipa -> h2o + hacolipa in the extracellular space. ijo1366_ECOLI_2077_LIPAHT2ex, no gene assigned.
- H2O + dAMP -> Phosphate + dad-2 in the periplasm. ijo1366_ECOLI_1231_NTD6pp, no gene assigned.
- murein5p5p -> alaala + murein5px3p in the periplasm. ijo1366_ECOLI_1354_MCTP1Bpp, no gene assigned.
- H2O + murein5px3p -> alaala + murein3px3p in the periplasm. ijo1366_ECOLI_1268_MLDCP3App, no gene assigned.
- H2O + murein3px3p -> murein3p3p in the periplasm. ijo1366_ECOLI_1258_MLDEP1pp, no gene assigned.
- H2O + murein5px3p -> murein5p3p in the periplasm. ijo1366_ECOLI_1269_MLDEP2pp, no gene assigned.
- fe3 + fecrm-un -> fecrm in the extracellular space. ECOLI_2081_FECRMexs, no gene assigned.
- H2O + pgp181 -> Phosphate + pg181 in the periplasm. ijo1366_ECOLI_1331_PGPP181pp, no gene assigned.
- H2O + dtmp -> Phosphate + thymd in the periplasm. ijo1366_ECOLI_1238_NTD5pp, no gene assigned.
- 2 unagamuf -> H+ + C03543 + eca2und in the periplasm. ECOLI_1175_ECAP1pp, no gene assigned.
- H2O + C03543 -> Phosphate + H+ + udcpp in the periplasm. ECOLI_1339_UDCPDPpp, no gene assigned.
- eca2und + unagamuf -> H+ + C03543 + eca3und in the periplasm. ECOLI_1240_ECAP2pp, no gene assigned.
- eca3und + unagamuf -> H+ + C03543 + eca4und in the periplasm. ECOLI_1241_ECAP3pp, no gene assigned.
- colipa + eca4und -> H+ + C03543 + eca4colipa in the periplasm. ECOLI_1227_ECA4OALpp, no gene assigned.
- colipa + eca4und -> H+ + eca4colipa + Undecaprenyl diphosphate; C04574 in the periplasm. Enterobacterial common antigen (x4) O-antigen ligase (periplasm), no gene assigned.
- colipa + Undecaprenyl diphosphate; C04574 -> udcpp + Core oligosaccharide lipid A diphosphate in the periplasm. Lipid A core kinase (periplasm), no gene assigned.
- H2O + Undecaprenyl diphosphate; C04574 -> Phosphate + H+ + udcpp in the periplasm. Undecaprenyl-diphosphatase (periplasm), no gene assigned.
- eca3und + unagamuf -> H+ + eca4und + Undecaprenyl diphosphate; C04574 in the periplasm. Enterobacterial common antigen polymerase (periplasm), no gene assigned.
- eca2und + unagamuf -> H+ + eca3und + Undecaprenyl diphosphate; C04574 in the periplasm. Enterobacterial common antigen polymerase (periplasm), no gene assigned.
- H2O + pgp120 -> Phosphate + pg120 in the periplasm. ijo1366_ECOLI_1325_PGPP120pp, no gene assigned.
- O2 + 2-Dehydro-D-glucose <-> H2O2 + 2-Dehydro-D-glucono-1,5-lactone in the cytosol. rxn02841, no gene assigned.
- H2O + pe181 -> 1agpe181 + H+ + ocdcea in the periplasm. ijo1366_ECOLI_1309_PLIPA2E181pp, no gene assigned.
- 1agpe181 + H2O -> H+ + Glycerophosphoethanolamine + ocdcea in the periplasm. ijo1366_ECOLI_1186_LPLIPAL1E181pp, no gene assigned.
- H2O + pe141 -> 2agpe141 + H+ + ttdcea in the periplasm. ijo1366_ECOLI_1302_PLIPA1E141pp, no gene assigned.
- H2O + uacgam -> 2 H+ + ump + acgam1p in the periplasm. ijo1366_ECOLI_1338_UACGAMPpp, no gene assigned.
- H2O + acgam1p -> Phosphate + acgam in the periplasm. ijo1366_ECOLI_1210_ACGAM1PPpp, no gene assigned.
- H2O + tre -> 2 glc-D in the periplasm. ijo1366_ECOLI_1336_TREHpp, no gene assigned.
- H2O + pgp161 -> Phosphate + pg161 in the periplasm. ijo1366_ECOLI_1329_PGPP161pp, no gene assigned.
- H2O + 23camp -> H+ + 3amp in the periplasm. ijo1366_ECOLI_1201_23PDE7pp, no gene assigned.
- H2O + 3amp -> Phosphate + adn in the periplasm. ijo1366_ECOLI_1205_3NTD7pp, no gene assigned.
- H2O + imp -> Phosphate + ins in the periplasm. ijo1366_ECOLI_1256_NTD11pp, no gene assigned.
- H2O + pgp140 -> Phosphate + pg140 in the periplasm. ijo1366_ECOLI_1326_PGPP140pp, no gene assigned.
- H2O + pgp160 -> Phosphate + pg160 in the periplasm. ijo1366_ECOLI_1328_PGPP160pp, no gene assigned.
- H2O + ppt -> Phosphate + h2 in the periplasm. ijo1366_ECOLI_1332_PPTHpp, no gene assigned.
- arbtn + fe3 -> arbtn in the extracellular space. ECOLI_2076_ARBTNexs, no gene assigned.
- H2O + pser-L -> Phosphate + ser-L in the periplasm. ijo1366_ECOLI_1333_PSP_Lpp, no gene assigned.
- H2O + pe160 -> 2agpe160 + H+ + hdca in the periplasm. ijo1366_ECOLI_1304_PLIPA1E160pp, no gene assigned.
- tsul + cyan -> H+ + so3 + tcynt in the periplasm. ijo1366_ECOLI_1230_CYANSTpp, no gene assigned.
- H2O + pgp141 -> Phosphate + pg141 in the periplasm. ijo1366_ECOLI_1327_PGPP141pp, no gene assigned.
- lipa + pe161 -> 12dgr161 + enlipa in the periplasm. ijo1366_ECOLI_1347_PETNT161pp, no gene assigned.
- fe3 + feoxam-un -> feoxam in the extracellular space. ECOLI_2082_FEOXAMexs, no gene assigned.
- H2O + xmp -> Phosphate + xtsn in the periplasm. ijo1366_ECOLI_1345_NTD10pp, no gene assigned.
- arbtn + fe3 -> Aerobactin in the extracellular space. Aerobactin Fe-loading reaction (spontaneous), no gene assigned.
- 2 unagamuf -> H+ + eca2und + Undecaprenyl diphosphate; C04574 in the periplasm. Enterobacterial common antigen polymerase (periplasm), no gene assigned.
- fe3 + fe3hox-un -> fe3hox in the extracellular space. Fe(III) hydroxamate Fe-loading reaction (spontaneaous), no gene assigned.
- fe3 + fecrm-un -> fecrm in the extracellular space. Ferrichrome Fe(III)-loading reaction (spontaneous), no gene assigned.
- fe3 + feoxam-un -> feoxam in the extracellular space. Ferroxamine Fe3-loading reaction (spontaneous), no gene assigned.
- 23dhmp -> H2O + 3mop in the cytosol. ijo1366_ECOLI_71_DHAD2, no gene assigned.
- 2-Acyl-sn-glycero-3-phosphoglycerol (n-C14:1) + H2O -> H+ + Glycerophosphoglycerol + Tetradecenoate (n-C14:1) in the cytosol. ijo1366_ECOLI_109_LPLIPAL2G141, no gene assigned.
- 2-Acyl-sn-glycero-3-phosphoglycerol (n-C14:1) + ATP + Tetradecenoate (n-C14:1) -> PPi + AMP + Phosphatidylglycerol (ditetradec-7-enoyl, n-C14:1) in the cytosol. ijo1366_ECOLI_108_2AGPGAT141, no gene assigned.
- ATP + thm -> ADP + H+ + thmmp in the cytosol. ijo1366_ECOLI_563_TMK, no gene assigned.
- ATP + gal <-> ADP + H+ + gal1p in the cytosol. ijo1366_ECOLI_492_GALKr, no gene assigned.
- H2O + FAD + Deoxycholate <-> Cholate + fadh2 in the cytosol. deoxycholate:FAD oxidoreductase (7alpha-dehydroxylating), no gene assigned.
- crn + Crotonobetainyl-CoA <-> 4-(Trimethylammonio)but-2-enoate + L-Carnitinyl-CoA in the cytosol. ijo1366_ECOLI_636_CRNCBCT, no gene assigned.
- H+ + crn <-> H2O + 4-(Trimethylammonio)but-2-enoate in the cytosol. L-Carnitine hydro-lyase, no gene assigned.
- NAD + NADPH -> NADH + NADP in the cytosol. ijo1366_ECOLI_1100_NADTRHD, no gene assigned.
- 2 NADPH + 2 O2 + L-Phenylalanine + 2 H+ -> 3 H2O + 2 NADP + CO2 + (Z)-Phenylacetaldehyde oxime in the cytosol. L-phenylalanine,NADPH:oxygen oxidoreductase (N-hydroxylating,decarboxylating), no gene assigned.
- H2O + HMG-CoA <-> CoA + Meglutol in the cytosol. (S)-3-Hydroxy-3-methylglutaryl-CoA hydrolase, no gene assigned.
- 2-Octaprenyl-3-methyl-6-methoxy- 1,4-benzoquinol + 3 H2O + 2 ATP + NAD -> 2-Octaprenyl-3-methyl-5-hydroxy-6-methoxy-1,4-benzoquinol + NADH + 2 ADP + 2 Phosphate + 3 H+ in the cytosol. ijo1366_ECOLI_166_OMMBLHX3, no gene assigned.
- 3 H2O + GTP -> 2,5-Diamino-6-(ribosylamino)-4-(3H)-pyrimidinone 5'-phosphate + PPi + for + 2 H+ in the cytosol. ijo1366_ECOLI_860_GTPCII2, no gene assigned.
- ATP + for + gar -> ADP + Phosphate + H+ + fgam in the cytosol. ijo1366_ECOLI_487_GART, no gene assigned.
- H2O + ATP + L-Glutamine + fgam -> ADP + Phosphate + L-Glutamate + H+ + fpram in the cytosol. ijo1366_ECOLI_484_PRFGS, no gene assigned.
- ATP + L-Glutamate + NH3 -> ADP + Phosphate + L-Glutamine + H+ in the cytosol. ijo1366_ECOLI_502_GLNS, no gene assigned.
- L-Glutamine + D-fructose-6-phosphate -> L-Glutamate + gam6p in the cytosol. ijo1366_ECOLI_734_GF6PTA, no gene assigned.
- 2-Oxoglutarate + L-Aspartate <-> L-Glutamate + Oxaloacetate in the cytosol. ijo1366_ECOLI_366_ASPTA, no gene assigned.
- L-Glutamate + UDP-4-keto-pyranose <-> 2-Oxoglutarate + Uridine 5''-diphospho-{beta}-4-deoxy-4-amino-L-arabinose in the cytosol. ijo1366_ECOLI_825_UDPKAAT, no gene assigned.
- O2 + 2-Oxoglutarate + Deoxyuridine -> CO2 + Succinate + uri in the cytosol. 2-Deoxyuridine,2-oxoglutarate:oxygen oxidoreductase, no gene assigned.